iPfal17 (maureencarey/paradigm): Transport e
Organism: an organism or community that the file does not name
41 reactions and 12 genes.

- ATP [cytoplasm] + holesterol [cytoplasm] + H2O [cytoplasm] <-> ADP [cytoplasm] + holesterol [extracellular] + H [cytoplasm] + Phosphate [cytoplasm]. Cholesterol efflux (ATP depedent), no gene assigned.
- pail [extracellular] <-> phosphatidylinositol [cytoplasm]. pail_uptake, no gene assigned.
- adpr [extracellular] <-> adpr [cytoplasm]. adpr_t, no gene assigned.
- g3pc [extracellular] <-> sn Glycero 3 phosphocholine [cytoplasm]. g3pc_t, no gene assigned.
- g3pi [extracellular] <-> sn Glycero 3 phospho 1 inositol [cytoplasm]. g3pi_t, no gene assigned.
- g3ps [extracellular] <-> Glycerophosphoserine [cytoplasm]. g3ps_t, no gene assigned.
- dolichol [extracellular] <-> Dolichol [cytoplasm]. dolichol_t, no gene assigned. PMID 887085.
- seln [extracellular] <-> Selenide [cytoplasm]. seln_t, no gene assigned.
- 2agpe120 [extracellular] <-> 2 Acyl sn glycero 3 phosphoethanolamine n C120 [cytoplasm]. 2agpe120[e]_t, no gene assigned.
- 2agpe140 [extracellular] <-> 2 Acyl sn glycero 3 phosphoethanolamine n C140 [cytoplasm]. 2agpe140[e]_t, no gene assigned.
- 2agpe141 [extracellular] <-> 2 Acyl sn glycero 3 phosphoethanolamine n C141 [cytoplasm]. 2agpe141[e]_t, no gene assigned.
- 2agpe160 [extracellular] <-> 2 Acyl sn glycero 3 phosphoethanolamine n C160 [cytoplasm]. 2agpe160[e]_t, no gene assigned.
- 2agpe161 [extracellular] <-> 2 Acyl sn glycero 3 phosphoethanolamine n C161 [cytoplasm]. 2agpe161[e]_t, no gene assigned.
- 2agpe180 [extracellular] <-> 2 Acyl sn glycero 3 phosphoethanolamine n C180 [cytoplasm]. 2agpe180[e]_t, no gene assigned.
- 2agpe181 [extracellular] <-> 2 Acyl sn glycero 3 phosphoethanolamine n C181 [cytoplasm]. 2agpe181[e]_t, no gene assigned.
- 2agpg120 [extracellular] <-> 2 Acyl sn glycero 3 phosphoglycerol n C120 [cytoplasm]. 2agpg120[e]_t, no gene assigned.
- 2agpg140 [extracellular] <-> 2 Acyl sn glycero 3 phosphoglycerol n C140 [cytoplasm]. 2agpg140[e]_t, no gene assigned.
- 2agpg141 [extracellular] <-> 2 Acyl sn glycero 3 phosphoglycerol n C141 [cytoplasm]. 2agpg141[e]_t, no gene assigned.
- 2agpg160 [extracellular] <-> 2 Acyl sn glycero 3 phosphoglycerol n C160 [cytoplasm]. 2agpg160[e]_t, no gene assigned.
- 2agpg161 [extracellular] <-> 2 Acyl sn glycero 3 phosphoglycerol n C161 [cytoplasm]. 2agpg161[e]_t, no gene assigned.
- 2agpg180 [extracellular] <-> 2 Acyl sn glycero 3 phosphoglycerol n C180 [cytoplasm]. 2agpg180[e]_t, no gene assigned.
- 2agpg181 [extracellular] <-> 2 Acyl sn glycero 3 phosphoglycerol n C181 [cytoplasm]. 2agpg181[e]_t, no gene assigned.
- 2ddecg3p [extracellular] <-> 2 dodecanoyl sn glycerol 3 phosphate [cytoplasm]. 2ddecg3p[e]_t, no gene assigned.
- dimp [extracellular] <-> dIMP [cytoplasm]. dIMP_t, no gene assigned. PMID 855717.
- mi13456p [extracellular] <-> 1D-myo-Inositol 1,3,4,5,6-pentakisphosphate [cytoplasm]. mi13456p_t, no gene assigned.
- mi1345p [extracellular] <-> 1D-myo-Inositol 1,3,4,5-tetrakisphosphate [cytoplasm]. mi1345p_t, no gene assigned.
- mi134p [extracellular] <-> 1D-myo-Inositol 1,3,4-trisphosphate [cytoplasm]. mi134p_t, no gene assigned.
- mi1456p [extracellular] <-> 1D-myo-Inositol 1,4,5,6-tetrakisphosphate [cytoplasm]. mi1456p_t, no gene assigned.
- mi145p [extracellular] <-> 1D myo Inositol 1 4 5 trisphosphate [cytoplasm]. mi145p_t, no gene assigned.
- mi14p [extracellular] <-> 1D-myo-Inositol 1,4-bisphosphate [cytoplasm]. mi14p_t, no gene assigned.
- mi1p_D [extracellular] <-> 1D myo Inositol 1 phosphate [cytoplasm]. mi1p_D_t, no gene assigned.
- mi34p [extracellular] <-> 1D-myo-Inositol 3,4-bisphosphate [cytoplasm]. mi34p_t, no gene assigned.
- mi4p_D [extracellular] <-> 1D-myo-Inositol 4-phosphate [cytoplasm]. mi4p_D_t, no gene assigned.
- Asn X Ser/Thr [extracellular] <-> rotein-linke [cytoplasm]. AXST_t, no gene assigned.
- olate [extracellular] <-> fol [cytoplasm]. FOLATEt, encoded by (MAL8P1_13) or (PF11_0172).
- Adenine [extracellular] <-> Adenine [cytoplasm]. Adenine transport via diffusion, encoded by (PFA0160c) or (MAL8P1_32) or (PF13_0252) or (PF14_0662).
- L_Prolinylglycine [cytoplasm] <-> progly [extracellular]. progly_t, no gene assigned.
- sphmyln [extracellular] -> sphmyln_host [cytoplasm]. SM_host, no gene assigned.
- L_Isoleucine [extracellular] + L_Leucine [cytoplasm] <-> L_Isoleucine [cytoplasm] + L_Leucine [extracellular]. L isoleucine reversible transport via proton symport, encoded by (PFF1430c) or (PFL0420w) or (PFL1515c) or (PFB0435c) or (PFE0775c) or (PF11_0334).
- 4_Aminobenzoate [extracellular] <-> 4_Aminobenzoate [cytoplasm]. pABAt, encoded by (MAL8P1_13) or (PF11_0172).
- protein [cytoplasm] -> protein [extracellular]. Protein_t, no gene assigned.